AGORA2 Escherichia coli KTE27: Fatty acid biosynthesis
Organism: Escherichia coli KTE27
3 reactions and 2 genes.

reaction | equation | compartment | EC | gene rule | PMID
3-Hydroxy-OPC4-CoA :NAD+ Oxidoreductase | 3-Hydroxy-OPC4-CoA + NAD+ <=> 3-Oxo-OPC4-CoA + H+ + NADH | cytosol | - | WEM_RS08755 or WEM_RS00700 | -
3-Hydroxy-OPC6-CoA:NAD+ Oxidoreductase | 3-Hydroxy-OPC6-CoA + NAD+ <=> 3-Oxo-OPC6-CoA + H+ + NADH | cytosol | - | WEM_RS08755 or WEM_RS00700 | -
3-Hydroxy-OPC8-CoA:NAD+ Oxidoreductase | 3-Hydroxy-OPC8-CoA + NAD+ <=> 3-Oxo-OPC8-CoA + H+ + NADH | cytosol | - | WEM_RS00700 or WEM_RS08755 | -

Genes: WEM_RS08755, WEM_RS00700